Sulfur metabolism in Citrobacter portucalensis
Subsystem of 1639133.19 (emmamglass/ProbioticsAndWomensHealth), a genome-scale metabolic model of Citrobacter portucalensis. It holds 9 reactions and 35 genes.
The model file names no subsystems; reactions are grouped by the subsystem or pathway that their identifiers have in BiGG, VMH, KEGG or MetaCyc, so a group may be only a fragment of its pathway.
Gene identifiers with a prefix, such as leh:C3F35_01700, appear to be sequence matches in KEGG and can belong to other species.

1. dimethyl sulfide:menaquinone oxidoreductase, EC 1.8.5.3
   Methyl sulfide + H2O + mql7 <=> DMSO + Menaquinol  (cytosol)
   Genes: leh:C3F35_01700 or dvm:DvMF_1612 or cyo:CD187_15330 or hpar:AL518_17465 or clap:NCTC11466_03046 or cyo:CD187_15335 or cua:CU7111_0811 or sera:Ser39006_015805 or cyo:CD187_15340 or cur:cu0826 or cbla:CBLAS_0092 or baci:B1NLA3E_19165 or baci:B1NLA3E_19170 or cpot:FOB25_00190 or dda:Dd703_2255

2. alkanesulfonate, reduced-FMN:oxygen oxidoreductase, EC 1.14.14.5
   Alkanesulfonate + FMNH2 + O2 <=> H2O + FMN + Sulfite + RCHO  (cytosol)
   Genes: cpot:FOB25_03070 or ret:RHE_PB00119 or ana:alr4777 or pam:PANA_1376 or cpot:FOB25_03060

3. Sulfite:ferricytochrome-c oxidoreductase, EC 1.8.2.1
   H2O + Sulfite + 2 Cytochrome c3+ <=> Sulfate + 3 H+ + 2 Cytochrome c2+  (cytosol)
   Genes: brad:BF49_2789

4. Phosphoadenylyl-Sulfate Reductase (Thioredoxin), EC 1.8.4.8
   3-phosphoadenylylsulfate + trdrd <=> Adenosine 3-5-bisphosphate + H+ + Sulfite + trdox  (cytosol)
   Genes: bof:FQV39_07740 or mer:MMINT_07880 or mja:MJ_0066 or cpot:FOB25_16340 or xce:Xcel_3393

5. thiosulfate:cyanide sulfurtranserase, EC 2.8.1.1
   HCN + H2S2O3 <=> Thiocyanate + H+ + Sulfite  (cytosol)
   Genes: cpot:FOB25_12920 or afri:E3E15_07200 or ipo:Ilyop_2771 or cpot:FOB25_17890

6. Sulfite oxidase, EC 1.8.3.1
   H2O + O2 + Sulfite => H2O2 + Sulfate + H+  (cytosol)
   Genes: bced:DM42_6469

7. Sulfite Reductase (Ferredoxin), EC 1.8.7.1
   6 H+ + Sulfite + 6 Reducedferredoxin <=> 3 H2O + H2S + 6 Oxidizedferredoxin  (cytosol)
   Genes: ppn:Palpr_1617

8. 3'-Phospho-5'-Adenylyl Sulfate 3'-Phosphohydrolase, EC 3.1.3.7
   H2O + 3-phosphoadenylylsulfate => Phosphate + APS  (cytosol)
   Genes: cyo:CD187_21445 or gau:GAU_2449

9. thiosulfate:6-decylubiquinone oxidoreductase, EC 1.8.5.2
   Decylubiquinone + 2 H2S2O3 <=> Decylubiquinol + Tetrathionate  (cytosol)
   Genes: clg:Calag_1231

Genes: leh:C3F35_01700, dvm:DvMF_1612, cyo:CD187_15330, hpar:AL518_17465, clap:NCTC11466_03046, cyo:CD187_15335, cua:CU7111_0811, sera:Ser39006_015805, cyo:CD187_15340, cur:cu0826, cbla:CBLAS_0092, baci:B1NLA3E_19165, baci:B1NLA3E_19170, cpot:FOB25_00190, dda:Dd703_2255, cpot:FOB25_03070, ret:RHE_PB00119, ana:alr4777, pam:PANA_1376, cpot:FOB25_03060, brad:BF49_2789, bof:FQV39_07740, mer:MMINT_07880, mja:MJ_0066, cpot:FOB25_16340, xce:Xcel_3393, cpot:FOB25_12920, afri:E3E15_07200, ipo:Ilyop_2771, cpot:FOB25_17890, cyo:CD187_21445, gau:GAU_2449, bced:DM42_6469, ppn:Palpr_1617, clg:Calag_1231